Fatty acid biosynthesis in Staphylococcus sp. SM9054
Subsystem of 2807624.3 (emmamglass/PATHGENN), a genome-scale metabolic model of Staphylococcus sp. SM9054. It holds 39 reactions and 17 genes.
The model file names no subsystems; reactions are grouped by the subsystem or pathway that their identifiers have in BiGG, VMH, KEGG or MetaCyc, so a group may be only a fragment of its pathway.
Gene identifiers with a prefix, such as sau:SA1435, appear to be sequence matches in KEGG and can belong to other species.

- ATP + Acetyl-CoA + H2CO3 => Malonyl-CoA + ADP + Phosphate + H+ in the cytosol. ACCOACr (EC 6.4.1.2), encoded by sau:SA1435 or sau:SA1357 or sau:SA1523 or sam:MW1480 or sau:SA1434 or sau:SA1522.
- H+ + Malonyl-CoA + ACP <=> CoA + Malonyl-acyl-carrierprotein- in the cytosol. FabD (EC 2.3.1.39, 2.3.1.85, 2.3.1.86), encoded by sac:SACOL1244.
- Butyryl-ACP + Malonyl-acyl-carrierprotein- <=> 3-Oxohexanoyl-[acp] + ACP + CO2 in the cytosol. 3-oxo-hexanoyl-[acyl-carrier protein] synthase (EC 2.3.1.179, 2.3.1.180, 2.3.1.41), encoded by sam:MW0866.
- NADP + D-3-Hydroxyhexanoyl-[acp] <=> NADPH + 3-Oxohexanoyl-[acp] in the cytosol. 3-Hydroxyhexanoyl-[Acyl-Carrier Protein] Reductase (EC 1.1.1.100, 2.3.1.85, 2.3.1.86), encoded by dte:Dester_1016 or orh:Ornrh_2321 or sac:SACOL1245 or sac:SACOL1299.
- Myristoyl-ACP + Malonyl-acyl-carrierprotein- <=> 3-oxohexadecanoyl-acp + CO2 + ACP in the cytosol. 3-oxoacyl-[acyl-carrier-protein] synthase (EC 2.3.1.179, 2.3.1.180, 2.3.1.41), encoded by sam:MW0866.
- NADP + 2 H+ + R-3-hydroxypalmitoyl-acyl-carrierprotein- <=> NADPH + 3-oxohexadecanoyl-acp in the cytosol. (3R)-3-Hydroxypalmitoyl-[acyl-carrier-protein]:NADP+ oxidoreductase (EC 1.1.1.100, 2.3.1.85, 2.3.1.86), encoded by dte:Dester_1016 or orh:Ornrh_2321 or sac:SACOL1245 or sac:SACOL1299.
- Octanoyl-ACP + Malonyl-acyl-carrierprotein- <=> 3-oxodecanoyl-acp + CO2 + ACP in the cytosol. 3-oxo-decanoyl-[acyl-carrier protein] synthase (EC 2.3.1.179, 2.3.1.180, 2.3.1.41), encoded by sam:MW0866.
- NADP + (R)-3-Hydroxydecanoyl-[acyl-carrier protein] <=> NADPH + H+ + 3-oxodecanoyl-acp in the cytosol. (3R)-3-Hydroxydecanoyl-[acyl-carrier-protein]:NADP+ oxidoreductase (EC 1.1.1.100, 2.3.1.85, 2.3.1.86), encoded by dte:Dester_1016 or orh:Ornrh_2321 or sac:SACOL1245 or sac:SACOL1299.
- Dodecanoyl-ACP + Malonyl-acyl-carrierprotein- <=> 3-oxotetradecanoyl-acp + CO2 + ACP in the cytosol. Beta-Ketoacyl-Acp Synthetase (EC 2.3.1.179, 2.3.1.180, 2.3.1.41), encoded by sam:MW0866.
- NADP + HMA <=> NADPH + 3-oxotetradecanoyl-acp in the cytosol. 3-Oxo-Meristoyl-[Acyl-Carrier Protein] Reductase (EC 1.1.1.100, 2.3.1.85, 2.3.1.86), encoded by dte:Dester_1016 or orh:Ornrh_2321 or sac:SACOL1245 or sac:SACOL1299.
- Hexanoyl-ACP + H+ + Malonyl-acyl-carrierprotein- <=> 3-oxooctanoyl-acp + CO2 + ACP in the cytosol. 3-oxo-octanoyl-[acyl-carrier protein] synthase (EC 2.3.1.179, 2.3.1.180, 2.3.1.41), encoded by sam:MW0866.
- NADP + (R)-3-Hydroxyoctanoyl-[acyl-carrier protein] <=> NADPH + H+ + 3-oxooctanoyl-acp in the cytosol. (3R)-3-Hydroxyoctanoyl-[acyl-carrier-protein]:NADP+ oxidoreductase (EC 1.1.1.100, 2.3.1.85, 2.3.1.86), encoded by dte:Dester_1016 or orh:Ornrh_2321 or sac:SACOL1245 or sac:SACOL1299.
- Acetyl-ACP + Malonyl-acyl-carrierprotein- <=> Acetoacetyl-ACP + CO2 + ACP in the cytosol. Acetoacetyl-[Acyl-Carrier Protein] Synthase (EC 2.3.1.179, 2.3.1.180, 2.3.1.41), encoded by sam:MW0866.
- NADP + (R)-3-Hydroxybutanoyl-[acyl-carrier protein] <=> NADPH + Acetoacetyl-ACP in the cytosol. (3R)-3-Hydroxybutanoyl-[acyl-carrier protein]:NADP+ oxidoreductase (EC 1.1.1.100, 2.3.1.85, 2.3.1.86), encoded by dte:Dester_1016 or orh:Ornrh_2321 or sac:SACOL1245 or sac:SACOL1299.
- Decanoyl-ACP + Malonyl-acyl-carrierprotein- <=> 3-oxododecanoyl-acp + CO2 + ACP in the cytosol. 3-oxo-dodecanoyl-[acyl-carrier protein] synthase (EC 2.3.1.179, 2.3.1.180, 2.3.1.41), encoded by sam:MW0866.
- NADP + D-3-Hydroxydodecanoyl-[acp] <=> NADPH + 3-oxododecanoyl-acp in the cytosol. 3-Oxo-Dodecanoyl-[Acyl-Carrier Protein] Reductase (EC 1.1.1.100, 2.3.1.85, 2.3.1.86), encoded by dte:Dester_1016 or orh:Ornrh_2321 or sac:SACOL1245 or sac:SACOL1299.
- hexadecanoyl-acp + H+ + Malonyl-acyl-carrierprotein- <=> 3-Oxostearoyl-[acp] + CO2 + ACP in the cytosol. 3-Oxoacyl-[Acyl-Carrier-Protein] Synthase Homolog (EC 2.3.1.-, 2.3.1.179, 2.3.1.41), encoded by sam:MW0866.
- (R)-3-Hydroxyoctanoyl-[acyl-carrier protein] <=> (2E)-Octenoyl-[acp] + H2O in the cytosol. Fatty-Acid Synthase (EC 2.3.1.85, 2.3.1.86, 4.2.1.58), encoded by sau:SA1901.
- NADPH + H+ + (2E)-Octenoyl-[acp] <=> NADP + Octanoyl-ACP in the cytosol. Enoyl-[Acyl-Carrier-Protein] Reductase (Nadph) (N-C8:0) (EC 1.3.1.10, 1.3.1.39, 2.3.1.85), encoded by sau:SA0869.
- NAD + Octanoyl-ACP <=> NADH + H+ + (2E)-Octenoyl-[acp] in the cytosol. Trans Oct-2-Enoyl-[Acp] Reductase (EC 1.3.1.9, 2.3.1.86), encoded by sau:SA0869.
- D-3-Hydroxyhexanoyl-[acp] <=> (2E)-Hexenoyl-[acp] + H2O in the cytosol. Fatty-Acid Synthase (EC 2.3.1.85, 2.3.1.86, 4.2.1.58), encoded by sau:SA1901.
- NADPH + H+ + (2E)-Hexenoyl-[acp] <=> NADP + Hexanoyl-ACP in the cytosol. Enoyl-[Acyl-Carrier-Protein] Reductase (Nadph) (N-C6:0) (EC 1.3.1.10, 1.3.1.39, 2.3.1.85), encoded by sau:SA0869.
- NAD + Hexanoyl-ACP <=> NADH + H+ + (2E)-Hexenoyl-[acp] in the cytosol. Trans Hex-2-Enoyl-[Acp]-Reductase (EC 1.3.1.9, 2.3.1.86), encoded by sau:SA0869.
- (R)-3-Hydroxydecanoyl-[acyl-carrier protein] <=> (2E)-Decenoyl-[acp] + H2O + H+ in the cytosol. Fatty-Acid Synthase (EC 2.3.1.85, 2.3.1.86, 4.2.1.58), encoded by sau:SA1901.
- NAD + Decanoyl-ACP <=> NADH + 2 H+ + (2E)-Decenoyl-[acp] in the cytosol. 2enoyl-acp reductase (c10:0) (EC 1.3.1.9, 2.3.1.86), encoded by sau:SA0869.
- NADPH + 2 H+ + (2E)-Decenoyl-[acp] <=> NADP + Decanoyl-ACP in the cytosol. Enoyl-[Acyl-Carrier-Protein] Reductase (Nadph) (N-C10:0) (EC 1.3.1.10, 2.3.1.85), encoded by sau:SA0869.
- (R)-3-Hydroxybutanoyl-[acyl-carrier protein] <=> But-2-enoyl-[acyl-carrier protein] + H2O in the cytosol. Crotonoyl-[Acyl-Carrier-Protein] Hydratase (EC 4.2.1.58), encoded by sau:SA1901.
- NAD + Butyryl-ACP <=> NADH + 2 H+ + But-2-enoyl-[acyl-carrier protein] in the cytosol. 2enoyl-acp reductase (c4:0) (EC 1.3.1.9, 2.3.1.86), encoded by sau:SA0869.
- NADPH + 2 H+ + But-2-enoyl-[acyl-carrier protein] <=> NADP + Butyryl-ACP in the cytosol. Enoyl-[Acyl-Carrier-Protein] Reductase (Nadph) (N-C4:0) (EC 1.3.1.10), encoded by sau:SA0869.
- D-3-Hydroxydodecanoyl-[acp] <=> (2E)-Dodecenoyl-[acp] + H2O in the cytosol. Fatty-Acid Synthase (EC 2.3.1.85, 2.3.1.86, 4.2.1.58), encoded by sau:SA1901.
- NAD + Dodecanoyl-ACP <=> NADH + 2 H+ + (2E)-Dodecenoyl-[acp] in the cytosol. Trans Dodec-2-Enoyl-[Acp] Reductase (EC 1.3.1.9, 2.3.1.86), encoded by sau:SA0869.
- NADPH + 2 H+ + (2E)-Dodecenoyl-[acp] <=> NADP + Dodecanoyl-ACP in the cytosol. Enoyl-[Acyl-Carrier-Protein] Reductase (Nadph) (N-C12:0) (EC 1.3.1.10, 1.3.1.39, 2.3.1.85), encoded by sau:SA0869.
- HMA <=> (2E)-Tetradecenoyl-[acp] + H2O in the cytosol. Fatty-Acid Synthase (EC 2.3.1.85, 2.3.1.86, 4.2.1.59), encoded by sau:SA1901.
- NAD + Myristoyl-ACP <=> NADH + 2 H+ + (2E)-Tetradecenoyl-[acp] in the cytosol. C-acyltransferase(decarboxylating, oxoacyl- and enoyl-reducing) (EC 1.3.1.9, 2.3.1.86), encoded by sau:SA0869.
- NADP + Myristoyl-ACP <=> NADPH + 2 H+ + (2E)-Tetradecenoyl-[acp] in the cytosol. C-acyltransferase(decarboxylating, oxoacyl- and enoyl-reducing and (EC 1.3.1.10, 2.3.1.85), encoded by sau:SA0869.
- R-3-hydroxypalmitoyl-acyl-carrierprotein- + 2 H+ <=> (2E)-Hexadecenoyl-[acp] + H2O in the cytosol. Fatty-Acid Synthase (EC 2.3.1.85, 2.3.1.86, 4.2.1.61), encoded by sau:SA1901.
- NADPH + H+ + (2E)-Hexadecenoyl-[acp] <=> NADP + hexadecanoyl-acp in the cytosol. Hexadecanoyl-[Acyl-Carrier Protein:Malonyl-Coa (EC 1.3.1.10, 2.3.1.85), encoded by sau:SA0869.
- NAD + hexadecanoyl-acp <=> NADH + H+ + (2E)-Hexadecenoyl-[acp] in the cytosol. 2enoyl-acp reductase (c16:0) (EC 1.3.1.9, 2.3.1.86), encoded by sau:SA0869.
- Palmitate + ATP + CoA => Palmitoyl-CoA + PPi + AMP + H+ in the cytosol. Acyl-Coenzyme A Ligase (EC 6.2.1.3), encoded by bgm:CAL15_20670 or saun:SAKOR_00209 or saue:RSAU_000528.

Genes: sau:SA1435, sau:SA1357, sau:SA1523, sam:MW1480, sau:SA1434, sau:SA1522, sam:MW0866, sau:SA1901, sac:SACOL1244, dte:Dester_1016, orh:Ornrh_2321, sac:SACOL1245, sac:SACOL1299, bgm:CAL15_20670, saun:SAKOR_00209, saue:RSAU_000528, sau:SA0869